2702.154 (emmamglass/Gardnerella_Pangenome), a genome-scale metabolic model of Gardnerella vaginalis: subsystems with one or two reactions
The model file names no subsystems; reactions are grouped by the subsystem or pathway that their identifiers have in BiGG, VMH, KEGG or MetaCyc, so a group may be only a fragment of its pathway.
The model names genes by KEGG entries, such as gvg:HMPREF0421_21109. These are probably homologs, not this organism's own genes.

- Acetyl-CoA + Acetoacetyl-CoA + H2O -> CoA + HMG-CoA + H+ in the cytosol. Hydroxymethylglutaryl Coa Synthase, Mitochondrial (EC 2.3.3.10, 4.1.3.5), encoded by gvg:HMPREF0421_21109.
Subsystem: Synthesis and degradation of ketone bodies

- GM2 + H2O <-> N-Acetyl-beta-D-galactosamine + GM3 in the cytosol. N-Acetyl-D-galactosaminyl-(N-acetylneuraminyl)-D-galactosyl-D- glucosylceramide N-acetylhexosaminohydrolase (EC 3.2.1.52), encoded by air:NCTC12972_01135 or vig:BKP57_05100 or acel:acsn021_26320 or gdj:Gdia_1396.
Subsystem: Glycosphingolipid biosynthesis - ganglio series

- DMAPP + tRNA <-> tRNA containing 6-isopentenyladenosine + PPi in the cytosol. delta2-isopentenyl-diphosphate:tRNA isopentenyltransferase (EC 2.5.1.75), encoded by gvh:HMPREF9231_0969.
Subsystem: Zeatin biosynthesis

- Estrone 3-sulfate + H2O -> Estrone + Sulfate + H+ in the cytosol. Estrone 3-sulfate sulfohydrolase (EC 3.1.6.1, 3.1.6.2), encoded by vir:X953_15095.
Subsystem: Steroid hormone biosynthesis

- L-Ascorbate + Protein N-pros-phosphohistidine <-> L-Ascorbate 6-phosphate + Protein histidine in the cytosol. rxn07486 (EC 2.7.1.69), encoded by gvh:HMPREF9231_0676.
Subsystem: Ascorbate and aldarate metabolism

- Molybdate + 5'-O-{[({[(5aR,8R,9aR)-2-amino-4-oxo-6-sulfanyl-7-sulfido-3,5,5a,8,9a,10-hexahydro-4H-pyrano[3,2-g]pteridin-8-yl]methoxy}phosphinato)oxy]phosphinato}adenosine + H+ <-> Mo-molybdopterin + AMP + H2O in the cytosol. Adenylyl-Molybdopterin:Molybdate Molybdate Transferase (Amp-Forming) (EC 2.10.1.1), encoded by lxl:KDY119_02433 or iva:Isova_2221 or aai:AARI_04680.
Subsystem: molybdenum cofactor biosynthesis

- L-Alanine <-> D-Alanine in the cytosol. ALAR (EC 5.1.1.1), encoded by gvg:HMPREF0421_20911 or rrs:RoseRS_2559 or coa:DR71_1499.
- ATP + 2 D-Alanine -> ADP + Phosphate + H+ + Ala-Ala in the cytosol. ALAALAr (EC 6.3.2.4), encoded by gvh:HMPREF9231_1243.
Subsystem: D-Alanine metabolism

- imidazole acetol-phosphate + L-Glutamate <-> L-histidinol-phosphate + 2-Oxoglutarate in the cytosol. 5-Amino-2-oxopentanoate:2-oxoglutarate aminotransferase (EC 2.6.1.9), encoded by gvh:HMPREF9231_0222.
Subsystem: Histidine metabolism

- Aminofructose 6-phosphate + ribose-5-phosphate <-> Iminoerythrose 4-phosphate + Sedoheptulose7-phosphate in the cytosol. 1-deoxy-1-imino-D-erythrose 4-phosphate synthase (EC 2.2.1.1), encoded by gvg:HMPREF0421_20791.
Subsystem: Biosynthesis of ansamycins

- Acrylamide + H2O -> Acrylate + NH3 in the cytosol. Acrylamidase (EC 3.5.1.4), encoded by lagg:B0E33_10030 or vei:Veis_0353.
Subsystem: Styrene degradation

- Chorismate + L-Glutamine <-> 2-amino-2-deoxyisochorismic acid + L-Glutamate in the cytosol. (2S)-2-Amino-4-Deoxychorismate:L-Glutamate Aminotransferase (EC 2.6.1.86), encoded by mste:MSTE_00260.
Subsystem: phenazine-1-carboxylate biosynthesis

- O-Acetyl-L-serine + Selenide <-> Acetate + Selenocysteine in the cytosol. O3-Acetyl-L-serine acetate-lyase (adding hydrogen sulfide) (EC 2.5.1.47), encoded by pfla:Pflav_073950 or gvh:HMPREF9231_0553.
Subsystem: superpathway of seleno-compound metabolism

- 3-Ketolactose + H2O <-> 3-Keto-beta-D-galactose + beta-D-Glucose in the cytosol. 3-Ketolactose Hydrolase (EC 3.2.1.23), encoded by gvh:HMPREF9231_1385 or alus:STSP2_02529 or bbp:BBPR_0482 or lrs:PX52LOC_03356.
Subsystem: lactose degradation II

- H2O + (R)-Prunasin <-> Mandelonitrile + ALPHA-D-GLUCOSE in the cytosol. (R)-Prunasin beta-D-glucohydrolase (EC 3.2.1.118), encoded by now:GBF35_11770 or noa:BKM31_32915.
- (R)-Prunasin + ALPHA-D-GLUCOSE <-> (R)-Amygdalin + H2O in the cytosol. amygdalin beta-glucosidase (EC 3.2.1.117), encoded by now:GBF35_11770 or noa:BKM31_32915.
Subsystem: Cyanoamino acid metabolism

- beta-D-Glucosyl-2-coumarinate + H2O <-> 2-Coumarinate + beta-D-Glucose in the cytosol. Beta-D-Glucosyl-2-Coumarinate Glucohydrolase (EC 3.2.1.21), encoded by now:GBF35_11770 or noa:BKM31_32915.
Subsystem: Phenylpropanoid biosynthesis

- R-S-Cysteinylglycine + H2O <-> R-S-Alanine + Glycine in the cytosol. Cytosol Aminopeptidase (EC 3.4.11.1, 3.4.11.2, 3.4.11.23), encoded by gvh:HMPREF9231_0348.
- Cys-Gly + H2O <-> Glycine + L-Cysteine in the cytosol. L-cysteinylglycine dipeptidase (EC 3.4.11.1, 3.4.11.2, 3.4.11.23), encoded by gvh:HMPREF9231_0348.
Subsystem: Glutathione metabolism

- Chloroacetic acid + H2O <-> Cl- + H+ + Glycolate in the cytosol. Chloroacetic acid halidohydrolase (EC 3.8.1.2, 3.8.1.3), encoded by gvh:HMPREF9231_0881.
Subsystem: Chlorocyclohexane and chlorobenzene degradation

- BIOT + ATP -> Biotinyl-5-AMP + PPi in the cytosol. Biotin:CoA ligase (AMP-forming) (EC 6.2.1.11, 6.3.4.10, 6.3.4.11), encoded by gvh:HMPREF9231_1192 or dga:DEGR_01000.
- Apo-[carboxylase] + Biotinyl-5-AMP <-> AMP + 2 H+ + Holo-[carboxylase] in the cytosol. Biotinyl-5'-AMP:apo-[carboxylase] ligase (AMP-forming) (EC 6.3.4.10, 6.3.4.11, 6.3.4.15), encoded by gvh:HMPREF9231_1192 or dga:DEGR_01000.
Subsystem: Biotin metabolism

- Succinate + Q <-> Fumarate + QH2 in the cytosol. Complex_II (EC 1.3.5.1), encoded by gvh:HMPREF9231_0611 or gvg:HMPREF0421_20564.
- L-Malate <-> H2O + Fumarate in the cytosol. Fumarate Hydratase (EC 4.2.1.2), encoded by ccv:CCV52592_0433.
Subsystem: Citrate cycle (TCA cycle)

- cis-3-Chloro-2-propene-1-ol + NAD <-> cis-3-Chloroallyl aldehyde + NADH + H+ in the cytosol. cis-3-Chloro-2-propene-1-ol:NAD+ oxidoreductase (EC 1.1.1.1), encoded by gvh:HMPREF9231_0240 or gvg:HMPREF0421_20841 or gvg:HMPREF0421_21285.
- Ethyne + H2O + ATP + H+ + Reducedferredoxin <-> Ethylene + ADP + Phosphate + Oxidizedferredoxin in the cytosol. Reduced Ferredoxin:Acetylene Oxidoreductase (Atp-Hydrolysing) (EC 1.18.6.1), encoded by cyp:PCC8801_1785.
Subsystem: Chloroalkane and chloroalkene degradation

- (2-Naphthyl)methanol + NAD <-> 2-Naphthaldehyde + NADH + H+ in the cytosol. Alcohol:Nad+ Oxidoreductase (EC 1.1.1.1), encoded by gvh:HMPREF9231_0240 or gvg:HMPREF0421_20841 or gvg:HMPREF0421_21285.
- 1-Naphthalenemethanol + NAD <-> 1-Naphthaldehyde + NADH + H+ in the cytosol. 1-Hydroxymethylnaphthalene:Nad+ Oxidoreductase (EC 1.1.1.1), encoded by gvh:HMPREF9231_0240 or gvg:HMPREF0421_20841 or gvg:HMPREF0421_21285.
Subsystem: Naphthalene degradation

- 1-Alcohol + NAD <-> RCHO + NADH + H+ in the cytosol. primary_alcohol:NAD+ oxidoreductase (EC 1.1.1.1, 1.1.1.71), encoded by gvh:HMPREF9231_0240 or gvg:HMPREF0421_20841 or gvg:HMPREF0421_21285.
- 2 Acetyl-CoA <-> CoA + Acetoacetyl-CoA in the cytosol. Acetyl-Coa C-Acyltransferase, Putative / 3-Ketoacyl-Coa Thiolase, Putative (EC 2.3.1.9), encoded by gvg:HMPREF0421_21107.
Subsystem: Fatty Acid Degradation

- Butanal + NAD + CoA <-> Butyryl-CoA + NADH + H+ in the cytosol. butanal dehydrogenase (EC 1.2.1.10, 1.2.1.57, 1.2.1.87), encoded by gvh:HMPREF9231_0240 or gvg:HMPREF0421_21285.
- 4-Oxobutanoate + NADH + H+ <-> 4-Hydroxybutanoate + NAD in the cytosol. 4-Hydroxybutanoate:NAD+ oxidoreductase (EC 1.1.1.61, 1.2.1.16), encoded by gvh:HMPREF9231_0570.
Subsystem: Butanoate metabolism

- Retinol + NAD <-> Retinal + NADH + H+ in the cytosol. Retinol Dehydrogenase (EC 1.1.1.1, 1.1.1.105), encoded by gvg:HMPREF0421_20841.
Subsystem: Retinol metabolism

- Phosphate + Acetyl-CoA <-> CoA + Acetylphosphate in the cytosol. Acetyl-Coa:Phosphate Acetyltransferase (EC 2.3.1.8), encoded by gvh:HMPREF9231_0975.
- ATP + Acetate <-> ADP + Acetylphosphate in the cytosol. Acetate Kinase (Ec:2.7.2.1) (EC 2.7.2.15), encoded by gvh:HMPREF9231_0976.
Subsystem: Taurine and hypotaurine metabolism

- 2-Oxepanone + H2O -> 6-Hydroxyhexanoate + H+ in the cytosol. epsilon-Caprolactone lactonohydrolase (EC 3.1.1.-, 3.1.1.17), encoded by lmoi:VV02_08280.
Subsystem: Caprolactam degradation

- Alkanesulfonate + FMNH2 + O2 <-> H2O + FMN + Sulfite + RCHO in the cytosol. alkanesulfonate, reduced-FMN:oxygen oxidoreductase (EC 1.14.14.5), encoded by pam:PANA_1376.
Subsystem: Sulfur metabolism

- H+ + H2CO3 <-> H2O + CO2 in the cytosol. Carbonic acid hydro-lyase (EC 4.2.1.1), encoded by gvg:HMPREF0421_20156.
Subsystem: cyanate degradation

- NH3 + Toxopyrimidine -> (4-amino-2-methylpyrimidin-5-yl)methanaminium + H2O + H+ in the cytosol. 4-amino-5-aminomethyl-2-methylpyrimidine aminohydrolase (EC 3.5.99.2), encoded by gvh:HMPREF9231_0569.
Subsystem: base-degraded thiamine salvage

- Glycerone + Phosphoenolpyruvate -> Pyruvate + Glycerone-phosphate in the cytosol. Phosphoenolpyruvate:glycerone phosphotransferase (EC 2.7.1.121), encoded by labt:FIU93_29430.
Subsystem: glycerol degradation V

- 2,4-Diamino-6-nitrotoluene <-> 2,4-Diamino-6-hydroxylaminotoluene in the cytosol. rxn07824 (EC 1.12.99.6, 1.2.7.1, 1.2.99.2), encoded by cthm:CFE_0172.
Subsystem: Nitrotoluene degradation

- Ribose <-> beta-D-Ribofuranose in the cytosol. D-Ribose Pyranase (EC 5.-.-.-, 5.4.99.-, 5.4.99.62), encoded by gvg:HMPREF0421_20201.
Subsystem: ribose phosphorylation

- H2O + H+ + 5-Methylthioadenosine <-> 5'-Deoxy-5'-methylthioinosine + NH3 in the cytosol. S-Methyl-5'-Thioadenosine Amidohydrolase (EC 3.5.4.31), encoded by ddl:Desdi_2652.
Subsystem: S-methyl-5'-thioadenosine degradation III

- NADPH + FMN + H+ <-> NADP + FMNH2 in the cytosol. FMN reductase (EC 1.5.1.-, 1.5.1.29, 1.5.1.38), encoded by gvh:HMPREF9231_0112.
Subsystem: Butirosin and neomycin biosynthesis

- UDP-N-acetylglucosamine + Undecaprenylphosphate <-> Undecaprenyl diphospho N-acetyl-glucosamine + UMP in the cytosol. Udp-N-Acetyl-D-Glucosamine:Undecaprenyl-Phosphate N-Acetyl-D-Glucosamine Phosphotransferase (EC 2.7.8.33), encoded by gvg:HMPREF0421_20944.
Subsystem: enterobacterial common antigen biosynthesis

- L-Cysteine <-> (2R)-2-azaniumyl-4-{[(2R)-2-azaniumyl-2-carboxylatoethyl]sulfanyl}butanoate + H2S in the cytosol. rxn45238_c, no gene assigned.
Subsystem: hydrogen sulfide biosynthesis II (mammalian)

- 11 NADPH + S-Adenosyl-L-methionine + Acetyl-CoA + 18 H+ + 8 Malonyl-CoA -> Dihydromonacolin L + 6 H2O + 11 NADP + 9 CoA + 8 CO2 + S-Adenosyl-homocysteine in the cytosol. Acyl-Coa:Malonyl-Coa C-Acyltransferase (Decarboxylating, Oxoacyl- And Enoyl-Reducing, Thioester-Hydrolysing) (EC 2.3.1.161), no gene assigned.
Subsystem: lovastatin biosynthesis

- ADP + H+ -> ATP + PAN in the cytosol. type III pantothenate kinase (EC 2.7.1.33), no gene assigned.
Subsystem: superpathway of coenzyme A biosynthesis III (mammals)

- Squalene 2,3-oxide <-> Cycloartenol in the cytosol. (S)-2,3-Epoxysqualene mutase (cyclizing, cycloartenol-forming) (EC 5.4.99.8), no gene assigned.
Subsystem: Steroid biosynthesis

- ATP + L-Leucine + Indoleacetate -> PPi + AMP + H+ in the cytosol. rxn46381_c, no gene assigned.
Subsystem: superpathway of indole-3-acetate conjugate biosynthesis

- Glycerol-3-phosphate + Stearoyl-[acyl-carrier protein] <-> 1-octadecanoyl-sn-glycerol 3-phosphate + ACP in the cytosol. glycerol-3-phosphate acyltransferase (C18:0), no gene assigned.
Subsystem: oleate biosynthesis III (cyanobacteria)

- (2R)-2,3-bis(octadecanoyloxy)propyl phosphate + CTP <-> CDP-1,2-dioctadecanoylglycerol + PPi in the cytosol. Cytidine Diphosphoglyceride Pyrophosphorylase (EC 2.7.7.41), no gene assigned.
Subsystem: superpathway of phospholipid biosynthesis I (bacteria)

- Pyruvate + L-Tryptophan -> L-Alanine in the cytosol. rxn46162_c (EC 2.6.1.99), no gene assigned.
Subsystem: indolmycin biosynthesis

- L-Glutamate -> L-Glutamine + Chorismate in the cytosol. rxn47399_c (EC 2.6.1.85), no gene assigned.
Subsystem: superpathway of chorismate metabolism

- 3 H2O + H2S + 6 Oxidized-ferredoxins <-> 6 H+ + Sulfite + 6 Reduced-ferredoxins in the cytosol. SULFITE-REDUCTASE-FERREDOXIN-RXN (EC 1.8.7.1), no gene assigned.
Subsystem: assimilatory sulfate reduction II

- 16 Oxidized-ferredoxins + (2S)-2,3-bis{[(3R,7R,11R)-3,7,11,15-tetramethylhexadecyl]oxy}propyl phosphate <-> 16 H+ + 2,3-Bis-O-(geranylgeranyl)glycerol 1-phosphate + 16 Reduced-ferredoxins in the cytosol. rxn45744_c, no gene assigned.
Subsystem: archaetidylserine and archaetidylethanolamine biosynthesis

- NAD + 2 H2 + 2 Oxidized-ferredoxins <-> NADH + 3 H+ + 2 Reduced-ferredoxins in the cytosol. bifurcating [FeFe] hydrogenase (EC 1.12.1.4), no gene assigned.
Subsystem: hydrogen production I

- 16 H2O + 16 ATP + N2 + 8 Reduced-ferredoxins <-> 16 ADP + 16 Phosphate + 2 NH3 + 6 H+ + H2 + 8 Oxidized-ferredoxins in the cytosol. NITROGENASE-RXN (EC 1.18.6.1), no gene assigned.
Subsystem: nitrogen fixation I (ferredoxin)

- 2 Fe2+ [extracellular] <-> 2 Fe2+ [cytosol]. RXN-9458.ce, no gene assigned.
Subsystem: iron reduction and absorption